AGORA2 Helicobacter pylori Hp H 6: Xenobiotics metabolism
Organism: Helicobacter pylori Hp H 6
18 reactions and 10 genes.
Reactions are grouped by the subsystem they have in other AGORA2 strains.

1. alcophosphamide:NAD+ oxidoreductase (APOR)
   Aldophosphamide + H+ + NADH <-> Alcophosphamide + NAD+  (cytoplasm)
   Genes: AYS12_RS05880 or AYS12_RS07905

2. 2-carboxybenzaldehyde dehydrogenase (CBZALDDH)
   H2O + NAD+ + o-Formylbenzoic acid <-> 2 H+ + NADH + Phthalate  (cytoplasm)
   Genes: WP_000860853.1 or AYS12_RS06320

3. cis-3-Chloro-2-propene-1-ol:NAD+ oxidoreductase (CLPOR)
   cis-3-Chloro-2-propene-1-ol + NAD+ <-> cis-3-Chloroallyl aldehyde + H+ + NADH  (cytoplasm)
   Genes: AYS12_RS05880 or AYS12_RS07905

4. 5-deoxy-5-fluorocytidine aminohydrolase (DOFCAH)
   5-Deoxy-5-fluorocytidine + H2O + H+ <-> 5-Deoxy-5-fluorouridine + Ammonium  (cytoplasm)
   Genes: AYS12_RS03185

5. formaldehyde:NAD+ oxidoreductase (mycothiol-formylating) (FALDOR)
   formaldehyde + Mycothiol + NAD+ <-> H+ + NADH + S-Formylmycothiol  (cytoplasm)
   Genes: AYS12_RS06320 or WP_000860853.1

6. ATP:guanidinoethyyl-methyl-phosphate phosphotransferase (GEMPPT)
   ATP + Guanidinoethyl methyl phosphate <-> ADP + H+ + N-Phosphoguanidinoethyl methyl phosphate  (cytoplasm)
   Genes: AYS12_RS02590

7. Trichloroethanol:NAD+ Oxidoreductase (HMR_7038), EC 1.1.1.1
   Chloral Hydrate + H+ + NADH -> Trichloroethanol + H2O + NAD+  (cytoplasm)
   Genes: AYS12_RS07905 or AYS12_RS05880

8. 4-Hydroxymethylsalicylaldehyde: NAD+ Oxidoreductase (HMSALDOR)
   2-Hydroxy-4-hydroxymethyl-benzaldehyde + H2O + NAD+ <-> 4-Hydroxymethylsalicylate + 2 H+ + NADH  (cytoplasm)
   Genes: WP_000860853.1 or AYS12_RS06320

9. 1-Hydroxy-2-naphthaldehyde: NAD+ Oxidoreductase (HNALDOR)
   1-Hydroxy-2-naphthaldehyde + H2O + NAD+ <-> 1-Hydroxy-2-naphthoate + 2 H+ + NADH  (cytoplasm)
   Genes: AYS12_RS06320 or WP_000860853.1

10. 4-hydroxy-5-phenyltetrahydro-1,3-oxazin-2-one:NAD+ oxidoreductase (HPTHOOR)
   4-Hydroxy-5-phenyltetrahydro-1,3-oxazin-2-one + NAD+ <-> 5-Phenyl-1,3-oxazinane-2,4-dione + H+ + NADH  (cytoplasm)
   Genes: AYS12_RS05880 or AYS12_RS07905

11. ATP:5-methyldeoxycytidine-5-phosphate phosphotransferase (MDOCPPT)
   ATP + Deoxy-5-methylcytidylate <-> 5-Methyldeoxycytidine diphosphate + ADP  (cytoplasm)
   Genes: WP_001148063.1

12. 3-Methylsalicylaldehyde: NAD+ Oxidoreductase (MSALDOR)
   H2O + 2-Hydroxy-3-methylbenzaldehyde + NAD+ <-> 3-Methylsalicylate + 2 H+ + NADH  (cytoplasm)
   Genes: WP_000860853.1 or AYS12_RS06320

13. 1-Naphthaldehyde: NAD+ Oxidoreductase (NPTHALDOR)
   1-Naphthaldehyde + H2O + NAD+ <-> alpha-Naphthoic acid + 2 H+ + NADH  (cytoplasm)
   Genes: AYS12_RS06320 or WP_000860853.1

14. 2-Naphthaldehyde: NAD+ Oxidoreductase (NPTHLTOR)
   2-Naphthaldehyde + H2O + NAD+ <-> beta-Naphthoic acid + 2 H+ + NADH  (cytoplasm)
   Genes: AYS12_RS06320 or WP_000860853.1

15. 2-phenyl-1,3-propanediol monocarbamate:NAD+ oxidoreductase (PPDMCOR)
   2-Phenyl-1,3-propanediol monocarbamate + NAD+ <-> 3-Carbamoyl-2-phenylpropionaldehyde + H+ + NADH  (cytoplasm)
   Genes: AYS12_RS07905 or AYS12_RS05880

16. trans-3-Chloro-2-propene-1-ol:NAD+ oxidoreductase (TCLPOR)
   NAD+ + trans-3-Chloro-2-propene-1-ol <-> H+ + NADH + trans-3-Chloroallyl aldehyde  (cytoplasm)
   Genes: AYS12_RS05880 or AYS12_RS07905

17. 6-thioinosine 5-monophosphate:NAD+ oxidoreductase (TIMNPOR)
   6-Thioinosine 5-monophosphate + H2O + NAD+ <-> 6-Thioxanthine 5-monophosphate + H+ + NADH  (cytoplasm)
   Genes: WP_001221705.1

18. ATP:viomycin O-phosphotransferase (VMCNPT)
   ATP + Viomycin <-> ADP + H+ + O-Phosphoviomycin  (cytoplasm)
   Genes: WP_001279254.1 or AYS12_RS03770